AGORA2 Clostridium beijerinckii NCIMB 8052: Methionine and cysteine metabolism
Organism: Clostridium beijerinckii NCIMB 8052
25 reactions and 45 genes.

reaction | equation | compartment | EC | gene rule | PMID
HSERTA: homoserine O-trans-acetylase | Acetyl-CoA + L-homoserine <=> O-Acetyl-L-homoserine + Coenzyme A | cytosol | 2.3.1.31 | 290402.41.1313.peg | -
AHSERL3: O-Acetyl-L-homoserine acetate-lyase | O-Acetyl-L-homoserine + Reduced thioredoxin + thiosulfate(2-) <=> Acetate + proton + L-homocysteine + Sulfite + Oxidized thioredoxin | cytosol | 2.5.1.49 | 290402.34.peg.3475 or 290402.34.peg.606 or 290402.34.peg.619 or 290402.34.peg.760 | -
CYSS3r: cysteine synthase (Thiosulfate) | O-Acetyl-L-serine + Reduced thioredoxin + thiosulfate(2-) <=> Acetate + L-cysteine + proton + Sulfite + Oxidized thioredoxin | cytosol | 2.5.1.47 | 290402.34.peg.4276 or 290402.34.peg.574 | -
CYSDS: Cysteine Desulfhydrase | L-cysteine + Water => Hydrogen sulfide + Ammonium + Pyruvate | cytosol | 4.4.1.1 | g.689.peg.4755 or (g.689.peg.283 or g.689.peg.1265) | -
CYSS: cysteine synthase | O-Acetyl-L-serine + Hydrogen sulfide => Acetate + L-cysteine + proton | cytosol | 2.5.1.47 | 290402.41.4522_5.peg or 290402.41.593_5.peg or 290402.41.647_8.peg | -
METB1: O-Acetyl-L-homoserine succinate-lyase (adding cysteine) | O-Acetyl-L-homoserine + L-cysteine => Acetate + L-cystathionine + proton | cytosol | 2.5.1.48 | 290402.41.245.peg | -
CYSTGL: Cystathionine G-Lyase | L-cystathionine + Water => 2-Oxobutanoate + L-cysteine + Ammonium | cytosol | 4.4.1.1 | g.689.peg.4755 | -
SHSL1r: O-succinylhomoserine lyase reversible | L-cysteine + O-Succinyl-L-homoserine <=> L-cystathionine + proton + Succinate | cytosol | 4.2.99.9 | 290402.34.peg.239 | -
CYSTL: cystathionine b-lyase | L-cystathionine + Water => L-homocysteine + Ammonium + Pyruvate | cytosol | 4.4.1.8 | 290402.41.2811_12.peg | -
AHC: Adenosylhomocysteinase | S-Adenosyl-L-homocysteine + Water <=> Adenosine + L-homocysteine | cytosol | 3.3.1.1 | g.689.peg.1000 or g.689.peg.2657 | -
CYSTS: Cystathionine Beta-Synthase | L-homocysteine + L-serine => L-cystathionine + Water | cytosol | 4.2.1.22 | 290402.41.4522_5.peg or 290402.41.593_5.peg or 290402.41.647_8.peg | -
HCYSMT: homocysteine S-methyltransferase | S-Adenosyl-L-methionine + L-homocysteine => S-Adenosyl-L-homocysteine + proton + L-methionine | cytosol | 2.1.1.10 | 290402.41.2792.peg | -
AHCYSNS_r: S-adenosylhomocysteine nucleosidase reversible | S-Adenosyl-L-homocysteine + Water <=> Adenine + S-Ribosyl-L-homocysteine | cytosol | 3.2.2.9 | g.689.peg.4825 and g.689.peg.4825 | -
RHCCE: S-ribosylhomocysteine cleavage enzyme | S-Ribosyl-L-homocysteine => 4,5-dihydroxy-2,3-pentanedione + L-homocysteine | cytosol | 4.4.1.21 | g.689.peg.511 | -
HCYSMT2: Homocysteine Methyltransferase | L-homocysteine + S-Methyl-L-methionine => proton + 2 L-methionine | cytosol | 2.1.1.10 | g.689.peg.1521 | -
METAT: Methionine Adenosyltransferase | ATP + Water + L-methionine => S-Adenosyl-L-methionine + hydrogenphosphate + Diphosphate | cytosol | 2.5.1.6 | g.689.peg.3038 or g.689.peg.3760 | -
METSOXR1r: L-methionine-S-oxide reductase, reversible | L-Methionine Sulfoxide + Reduced thioredoxin <=> Water + L-methionine + Oxidized thioredoxin | cytosol | 1.8.4.13, 1.8.4.14 | g.689.peg.994 | -
METS: Methionine Synthase | 5-Methyltetrahydrofolate + L-homocysteine => proton + L-methionine + 5,6,7,8-Tetrahydrofolate | cytosol | 2.1.1.13 | 290402.41.1443.peg or 290402.41.3217.peg | -
MTHPTGHM: 5 methyltetrahydropteroyltriglutamate homocysteine S methyltransferase | 5 Methyltetrahydropteroyltri L glutamate + L-homocysteine => L-methionine + Tetrahydropteroyltri L glutamate | cytosol | 2.1.1.14 | 290402.41.2408_20.peg | -
SHSL2: O-succinylhomoserine lyase (H2S), irreversible | Hydrogen sulfide + O-Succinyl-L-homoserine => proton + L-homocysteine + Succinate | cytosol | 4.2.99.9 | 290402.34.peg.239 | -
MCLOR: 3-Mercaptolactate:NAD+ Oxidoreductase | 3-Mercaptolactate + Nicotinamide adenine dinucleotide <=> proton + 3-mercaptopyruvate + Nicotinamide adenine dinucleotide - reduced | cytosol | 1.1.1.27 | g.689.peg.4898 or g.689.peg.2588 or g.689.peg.3223 or g.689.peg.97 | -
MCPST: 3-Mercaptopyruvate Sulfurtransferase | hydrogen cyanide + 3-mercaptopyruvate => proton + Pyruvate + thiocyanate | cytosol | 2.8.1.2 | g.689.peg.1152 | -
SERATi: Serine acetyltransferase (EC 2.3.1.30) | Acetyl-CoA + L-serine => O-Acetyl-L-serine + Coenzyme A | cytosol | 2.3.1.30 | 290402.41.1849_3.peg or 290402.41.253_1.peg or 290402.41.3570_4.peg or 290402.41.3862_4.peg or 290402.41.3989_4.peg or 290402.41.4057_4.peg or 290402.41.4916_4.peg or 290402.41.594_1.peg | -
SHSL4: O-succinylhomoserine lyase (elimination) | Water + O-Succinyl-L-homoserine => 2-Oxobutanoate + proton + Ammonium + Succinate | cytosol | - | g.689.peg.1735 | -
r0060: L-Serine Ammonia-Lyase Ec:4.3.1.17 | L-serine => Ammonium + Pyruvate | cytosol | 4.3.1.17 | (g.689.peg.4010 or g.689.peg.1019) and (g.689.peg.4869 or g.689.peg.1019) | -